TCA cycle III (animals) in an organism or community that the file does not name
Subsystem of IAI1 (PaulineGHG/aucomana), a genome-scale metabolic model of an organism or community that the file does not name. It holds 9 reactions and 27 genes.

1. 2-oxoglutarate dehydrogenase complex
   2-oxoglutarate + CoA + NAD+ => succinyl-CoA + CO2 + NADH  (cytosol)
   Genes: (ECIAI1_0114) or (ECIAI1_0700) or (ECIAI1_0699)

2. succinyl-CoA synthetase
   succinate + CoA + ATP <=> succinyl-CoA + ADP + phosphate  (cytosol)
   Genes: (ECIAI1_0702) or (ECIAI1_0701)

3. Succinate:CoA ligase (GDP-forming)
   succinate + GTP + CoA <=> succinyl-CoA + GDP + phosphate  (cytosol)
   Genes: ECIAI1_0702

4. anaerobic class I fumarate hydratase (fumarase B)
   (S)-malate <=> H2O + fumarate  (cytosol)
   Genes: (ECIAI1_1662) or (ECIAI1_4352) or (ECIAI1_1663)

5. malate dehydrogenase, (decarboxylating, NAD-requiring) (malic enzyme)
   (S)-malate + NAD+ <=> oxaloacetate + NADH + H+  (cytosol)
   Genes: (ECIAI1_3378) or (ECIAI1_1483) or (ECIAI1_0839) or (ECIAI1_2294) or (ECIAI1_3742)

6. citrate synthase
   acetyl-CoA + H2O + oxaloacetate => citrate + CoA + H+  (cytosol)
   Genes: (ECIAI1_0334) or (ECIAI1_0694)

7. bifunctional aconitate hydratase 2 and 2-methylisocitrate dehydratase
   citrate <=> cis-aconitate + H2O  (cytosol)
   Genes: (ECIAI1_0116) or (ECIAI1_1299) or (ECIAI1_0741)

8. cis-aconitate hydratase
   cis-aconitate + H2O <=> D-threo-isocitrate  (cytosol)
   Genes: (ECIAI1_0116) or (ECIAI1_1299) or (ECIAI1_0741)

9. fumarate reductase (anaerobic)
   a ubiquinone + succinate => an ubiquinol + fumarate  (cytosol)
   Genes: (ECIAI1_0697) or (ECIAI1_4391) or (ECIAI1_0695) or (ECIAI1_0698) or (ECIAI1_4390) or (ECIAI1_0109) or (ECIAI1_4388) or (ECIAI1_0696) or (ECIAI1_4389)

Genes: ECIAI1_0114, ECIAI1_0700, ECIAI1_0699, ECIAI1_0116, ECIAI1_1299, ECIAI1_0741, ECIAI1_0334, ECIAI1_0694, ECIAI1_1662, ECIAI1_4352, ECIAI1_1663, ECIAI1_3378, ECIAI1_1483, ECIAI1_0839, ECIAI1_2294, ECIAI1_3742, ECIAI1_0702, ECIAI1_0701, ECIAI1_0697, ECIAI1_4391, ECIAI1_0695, ECIAI1_0698, ECIAI1_4390, ECIAI1_0109, ECIAI1_4388, ECIAI1_0696, ECIAI1_4389